Glycine, serine, alanine, and threonine metabolism in an organism or community that the file does not name
Subsystem of model (lasillje/MSC-Thermo), a genome-scale metabolic model of an organism or community that the file does not name. It holds 3 reactions.
The model file names no subsystems; reactions are grouped by the subsystem or pathway that their identifiers have in BiGG, VMH, KEGG or MetaCyc, so a group may be only a fragment of its pathway.

1. GHMT2
   ser-L + 5,6,7,8-Tetrahydrofolate + 0.168064 H+ <-> Glycine + H2O + 5,10-Methylenetetrahydrofolate  (cytosol)

2. GLYATi
   L-2-Amino-3-oxobutanoate + CoA + 0.892761 H+ <-> Acetyl-CoA + Glycine  (cytosol)

3. THRAr
   thr-L + 0.147499 H+ <-> Acetaldehyde + Glycine  (cytosol)